One subsystem of MegaModel for ASV02112;seqs=3053;samples=100 from 1 members (ModelSEED/MicrobiomeNotebooks), a genome-scale metabolic model of an organism or community that the file does not name: 19 reactions and 19 genes.
The model file names no subsystems; reactions are grouped by the subsystem or pathway that their identifiers have in BiGG, VMH, KEGG or MetaCyc, so a group may be only a fragment of its pathway.

1. 3-deoxy-D-arabino-heptulosonate 7-phosphate synthetase, EC 4.1.2.15
   D-Erythrose 4-phosphate + Phosphoenolpyruvate + H2O => 2-Dehydro-3-deoxy-D-arabino-heptonate 7-phosphate + phosphate  (cytosol)
   Genes: BLU78_RS10680 and unknown genes

2. 3-dehydroquinate synthase, EC 4.2.3.4
   2-Dehydro-3-deoxy-D-arabino-heptonate 7-phosphate => 3-Dehydroquinate + phosphate  (cytosol)
   Genes: BLU78_RS03285

3. 3-dehydroquinate dehydratase, irreversible, EC 4.2.1.10
   3-Dehydroquinate => 3-Dehydroshikimate + H2O  (cytosol)
   Genes: BLU78_RS12090

4. shikimate dehydrogenase, EC 1.1.1.25
   3-Dehydroshikimate + H+ + NADPH <=> Shikimate + NADP+  (cytosol)
   Genes: BLU78_RS01775

5. shikimate kinase, EC 2.7.1.71
   ATP + Shikimate => ADP + H+ + Shikimate 5-phosphate  (cytosol)
   Genes: BLU78_RS08480

6. 3-phosphoshikimate 1-carboxyvinyltransferase, EC 2.5.1.19
   Shikimate 5-phosphate + Phosphoenolpyruvate <=> 5-O-(1-Carboxyvinyl)-3-phosphoshikimate + phosphate  (cytosol)
   Genes: BLU78_RS11855

7. chorismate synthase, EC 4.2.3.5
   5-O-(1-Carboxyvinyl)-3-phosphoshikimate => chorismate + phosphate  (cytosol)
   Genes: BLU78_RS11850

8. anthranilate synthase, EC 4.1.3.27
   chorismate + L-glutamine => anthranilate + L-glutamate + H+ + Pyruvate  (cytosol)
   Genes: BLU78_RS10355 and BLU78_RS10350

9. anthranilate phosphoribosyltransferase, EC 2.4.2.18
   anthranilate + 5-Phospho-alpha-D-ribose 1-diphosphate => N-(5-Phospho-D-ribosyl)anthranilate + Diphosphate  (cytosol)
   Genes: BLU78_RS10345

10. Phenylalanine Transaminase, EC 2.6.1.1, 2.6.1.42, 2.6.1.5, 2.6.1.57, 2.6.1.58, 2.6.1.9
   2-Oxoglutarate + L-phenylalanine <=> keto-phenylpyruvate + L-glutamate  (cytosol)
   Genes: BLU78_RS01965 or (BLU78_RS09720 and unknown gene)

11. Tyrosine Transaminase, EC 2.6.1.1, 2.6.1.5, 2.6.1.57, 2.6.1.9
   2-Oxoglutarate + L-tyrosine <=> 3-(4-hydroxyphenyl)pyruvate + L-glutamate  (cytosol)
   Genes: BLU78_RS01965 or BLU78_RS13625 or BLU78_RS09935 or BLU78_RS01965 or (BLU78_RS09720 and unknown gene)

12. Tryptophanase (L-tryptophan), EC 4.1.99.1
   L-tryptophan + H2O <=> Indole + Ammonium + Pyruvate  (cytosol)

13. tryptophan synthase (indole), EC 4.2.1.122, 4.2.1.20
   Indole + L-serine => H2O + L-tryptophan  (cytosol)
   Genes: BLU78_RS10360 and BLU78_RS10330

14. chorismate mutase, EC 5.4.99.5
   chorismate => Prephenate  (cytosol)

15. prephenate dehydrogenase, EC 1.3.1.12
   NAD+ + Prephenate => 3-(4-hydroxyphenyl)pyruvate + CO2 + NADH  (cytosol)
   Genes: BLU78_RS11715

16. PrephenateNADP+ oxidoreductase(decarboxylating), EC 1.3.1.13
   NADP+ + Prephenate => 3-(4-hydroxyphenyl)pyruvate + CO2 + NADPH  (cytosol)
   Genes: BLU78_RS11715

17. prephenate dehydratase, EC 4.2.1.51
   H+ + Prephenate => CO2 + H2O + keto-phenylpyruvate  (cytosol)
   Genes: BLU78_RS10675

18. indole-3-glycerol-phosphate synthase, EC 4.1.1.48
   1-(2-Carboxyphenylamino)-1-deoxy-D-ribulose 5-phosphate + H+ => C-(3-Indolyl)-glycerol 3-phosphate + CO2 + H2O  (cytosol)
   Genes: BLU78_RS10340

19. tryptophan synthase (indoleglycerol phosphate), EC 4.2.1.20
   C-(3-Indolyl)-glycerol 3-phosphate + L-serine => Glyceraldehyde 3-phosphate + H2O + L-tryptophan  (cytosol)
   Genes: BLU78_RS10360 and BLU78_RS10330

Subsystem: Tyrosine, Tryptophan, and Phenylalanine Metabolism